Reactions with no subsystem in an organism or community that the file does not name (part 3 of 4)
Subsystem of model_updatedBiggDatabase (BioSystemsUM/bit-analysis), a genome-scale metabolic model of an organism or community that the file does not name. It holds 505 reactions and 250 genes.

- h c H+ + nadph c Nicotinamide adenine dinucleotide phosphate - reduced + trdox c Oxidized thioredoxin -> nadp c Nicotinamide adenine dinucleotide phosphate + trdrd c Reduced thioredoxin in the cytosol. h c+nadph c+trdox c→nadp c+trdrd c (EC 1.6.4.5, 1.8.1.9), encoded by WP_014621791 or WP_011226467.
- nadp c Nicotinamide adenine dinucleotide phosphate + glc D c D-Glucose -> nadph c Nicotinamide adenine dinucleotide phosphate - reduced + glcn c D-Gluconate in the cytosol. glc D c+nadp c→glcn c+nadph c, encoded by WP_011680803.
- 15 nadph c Nicotinamide adenine dinucleotide phosphate - reduced + 8 malACP c Malonyl-[acyl-carrier protein] + acACP c Acetyl-ACP -> 8 co2 c CO2 CO2 + 8 ACP c Acyl carrier protein + 15 nadp c Nicotinamide adenine dinucleotide phosphate + octeacp c Octadecenoyl-ACP in the cytosol. acACP c+8.0malACP c+15.0nadph c→8.0ACP c+8.0co2 c+15.0nadp c+octeacp c, encoded by WP_011681258 or WP_002949780.
- etoh c Ethanol + nadp c Nicotinamide adenine dinucleotide phosphate <-> acald c Acetaldehyde + h c H+ + nadph c Nicotinamide adenine dinucleotide phosphate - reduced in the cytosol. etoh c+nadp c⇌acald c+h c+nadph c (EC 1.1.1.71, 1.1.1.1, 1.1.1.2, 1.1.1.21, 1.1.1.184), encoded by WP_011681096.
- etoh c Ethanol + nad c Nicotinamide adenine dinucleotide <-> acald c Acetaldehyde + h c H+ + nadh c Nicotinamide adenine dinucleotide - reduced in the cytosol. etoh c+nad c⇌acald c+h c+nadh c (EC 1.1.1.71, 1.1.1.1), encoded by WP_011681096.
- acald c Acetaldehyde + nadp c Nicotinamide adenine dinucleotide phosphate + h2o c H2O H2O -> ac c Acetate + 2 h c H+ + nadph c Nicotinamide adenine dinucleotide phosphate - reduced in the cytosol. acald c+h2o c+nadp c→ac c+2.0h c+nadph c (EC 1.2.1.5, 1.2.1.4), encoded by WP_002951091.
- glyald c D-Glyceraldehyde + nad c Nicotinamide adenine dinucleotide + h2o c H2O H2O <-> 2 h c H+ + nadh c Nicotinamide adenine dinucleotide - reduced + glyc R c (R)-Glycerate in the cytosol. glyald c+h2o c+nad c⇌glyc R c+2.0h c+nadh c (EC 1.2.1.3), encoded by WP_002951091.
- glyc R c (R)-Glycerate + atp c ATP C10H12N5O13P3 -> adp c ADP C10H12N5O10P2 + h c H+ + 3pg c 3-Phospho-D-glycerate in the cytosol. atp c+glyc R c→3pg c+adp c+h c (EC 2.7.1.31), encoded by WP_041829027.
- nad c Nicotinamide adenine dinucleotide + 3pg c 3-Phospho-D-glycerate -> h c H+ + nadh c Nicotinamide adenine dinucleotide - reduced + 3php c 3-Phosphohydroxypyruvate in the cytosol. 3pg c+nad c→3php c+h c+nadh c (EC 1.1.1.95), encoded by WP_014621846.
- 2 ala D c D-Alanine + atp c ATP C10H12N5O13P3 <-> pi c Phosphate + adp c ADP C10H12N5O10P2 + h c H+ + alaala c D-Alanyl-D-alanine in the cytosol. 2.0ala D c+atp c⇌adp c+alaala c+h c+pi c (EC 6.3.2.4), encoded by WP_014621882.
- alaala c D-Alanyl-D-alanine + ugmd c UDP-N-acetylmuramoyl-L-alanyl-D-gamma-glutamyl-meso-2,6-diaminopimelate + atp c ATP C10H12N5O13P3 -> pi c Phosphate + adp c ADP C10H12N5O10P2 + h c H+ + ugmda c UDP-N-acetylmuramoyl-L-alanyl-D-glutamyl-meso-2,6-diaminopimeloyl-D-alanyl-D-alanine in the cytosol. alaala c+atp c+ugmd c→adp c+h c+pi c+ugmda c (EC 6.3.2.10), encoded by WP_014608619.
- h c H+ + nadh c Nicotinamide adenine dinucleotide - reduced + mmtsa c (S)-Methylmalonate semialdehyde <-> nad c Nicotinamide adenine dinucleotide + hibut c S-3-hydroxyisobutyrate in the cytosol. h c+nadh c+mmtsa c⇌nad c+hibut c, encoded by WP_002949780.
- sucsal c Succinic semialdehyde + nad c Nicotinamide adenine dinucleotide + h2o c H2O H2O -> 2 h c H+ + nadh c Nicotinamide adenine dinucleotide - reduced + succ c Succinate in the cytosol. h2o c+nad c+sucsal c→2.0h c+nadh c+succ c (EC 1.2.1.24, 1.2.1.16), encoded by WP_002951091.
- 2 h c H+ + urea c Urea CH4N2O + h2o c H2O H2O <-> co2 c CO2 CO2 + 2 nh4 c Ammonium in the cytosol. 2.0h c+h2o c+urea c⇌co2 c+2.0nh4 c (EC 3.5.1.5), encoded by WP_002886559 and WP_002886558 and WP_011680721.
- glu L c L-Glutamate + atp c ATP C10H12N5O13P3 + nh4 c Ammonium -> pi c Phosphate + adp c ADP C10H12N5O10P2 + h c H+ + gln L c L-Glutamine in the cytosol. atp c+glu L c+nh4 c→adp c+gln L c+h c+pi c (EC 6.3.1.2), encoded by WP_011681641.
- f6p c D-Fructose 6-phosphate + gln L c L-Glutamine -> gam6p c D-Glucosamine 6-phosphate + glu L c L-Glutamate in the cytosol. f6p c+gln L c→gam6p c+glu L c (EC 2.6.1.16), encoded by WP_014621492.
- gam1p c D-Glucosamine 1-phosphate <-> gam6p c D-Glucosamine 6-phosphate in the cytosol. gam1p c⇌gam6p c (EC 5.4.2.10), encoded by WP_011226155.
- glu L c L-Glutamate + imacp c 3-(Imidazol-4-yl)-2-oxopropyl phosphate -> akg c 2-Oxoglutarate + hisp c L-Histidinol phosphate in the cytosol. glu L c+imacp c→akg c+hisp c (EC 2.6.1.9), encoded by WP_011681272.
- akg c 2-Oxoglutarate + 3sala c 3-Sulfino-L-alanine -> 3snpyr c 3-Sulfinopyruvate + glu L c L-Glutamate in the cytosol. 3sala c+akg c→glu L c+3snpyr c, encoded by WP_011680586 or WP_014621227 or WP_014621460 or WP_011226456.
- dhpt c Dihydropteroate + glu L c L-Glutamate + atp c ATP C10H12N5O13P3 -> pi c Phosphate + adp c ADP C10H12N5O10P2 + h c H+ + dhf c 7,8-Dihydrofolate in the cytosol. atp c+dhpt c+glu L c→adp c+dhf c+h c+pi c (EC 6.3.2.17, 6.3.2.12), encoded by WP_014621855 or WP_014608016.
- h c H+ + malACP c Malonyl-[acyl-carrier protein] + palmACP c Palmitoyl-ACP (n-C16:0ACP) -> 3ooctdACP c 3-Oxooctadecanoyl-[acyl-carrier protein] + co2 c CO2 CO2 + ACP c Acyl carrier protein in the cytosol. h c+malACP c+palmACP c→3ooctdACP c+ACP c+co2 c (EC 2.3.1.41), encoded by WP_011680782.
- h c H+ + btn c Biotin + atp c ATP C10H12N5O13P3 -> btamp c Biotinyl 5 AMP C20H27N7O9PS + ppi c Diphosphate in the cytosol. atp c+btn c+h c→ppi c+btamp c (EC 6.3.4.9, 6.3.4.11, 6.3.4.10, 6.3.4.15, 6.2.1.11), encoded by WP_011681223.
- h c H+ + ctp c CTP C9H12N3O14P3 + pa140 c 1,2-ditetradecanoyl-sn-glycerol 3-phosphate -> cdpdtdecg c CDP-1,2-ditetradecanoylglycerol + ppi c Diphosphate in the cytosol. ctp c+h c+pa140 c→cdpdtdecg c+ppi c (EC 2.7.7.41), encoded by WP_014608181.
- cdpdtdecg c CDP-1,2-ditetradecanoylglycerol + glyc3p c Glycerol 3-phosphate -> h c H+ + cmp c CMP C9H12N3O8P + pgp140 c Phosphatidylglycerophosphate (ditetradecanoyl, n-C14:0) in the cytosol. cdpdtdecg c+glyc3p c→cmp c+h c+pgp140 c, encoded by WP_002947777.
- glu5p c L-Glutamate 5-phosphate + h c H+ + nadph c Nicotinamide adenine dinucleotide phosphate - reduced -> pi c Phosphate + nadp c Nicotinamide adenine dinucleotide phosphate + glu5sa c L-Glutamate 5-semialdehyde in the cytosol. glu5p c+h c+nadph c→glu5sa c+nadp c+pi c (EC 1.2.1.41), encoded by WP_014621940.
- pi c Phosphate + gsn c Guanosine <-> gua c Guanine + r1p c Alpha-D-Ribose 1-phosphate in the cytosol. gsn c+pi c⇌gua c+r1p c (EC 2.4.2.1, 2.4.2.15), encoded by WP_011681179.
- gua c Guanine + prpp c 5-Phospho-alpha-D-ribose 1-diphosphate -> gmp c GMP C10H12N5O8P + ppi c Diphosphate in the cytosol. gua c+prpp c→gmp c+ppi c (EC 2.4.2.7, 2.4.2.8, 2.4.2.22), encoded by WP_002948598.
- gmp c GMP C10H12N5O8P + datp c DATP C10H12N5O12P3 <-> gdp c GDP C10H12N5O11P2 + dadp c DADP C10H12N5O9P2 in the cytosol. datp c+gmp c⇌dadp c+gdp c (EC 2.7.4.8), encoded by WP_014608537.
- dadp c DADP C10H12N5O9P2 + atp c ATP C10H12N5O13P3 <-> adp c ADP C10H12N5O10P2 + datp c DATP C10H12N5O12P3 in the cytosol. atp c+dadp c⇌adp c+datp c (EC 2.7.4.6), encoded by WP_002947909.
- datp c DATP C10H12N5O12P3 + damp c DAMP C10H12N5O6P <-> 2 dadp c DADP C10H12N5O9P2 in the cytosol. damp c+datp c⇌2.0dadp c, encoded by WP_002952136.
- damp c DAMP C10H12N5O6P + atp c ATP C10H12N5O13P3 <-> adp c ADP C10H12N5O10P2 + dadp c DADP C10H12N5O9P2 in the cytosol. atp c+damp c⇌adp c+dadp c (EC 2.7.4.3, 2.7.4.11, 2.7.4.13), encoded by WP_002952136.
- gmp c GMP C10H12N5O8P + atp c ATP C10H12N5O13P3 <-> adp c ADP C10H12N5O10P2 + gdp c GDP C10H12N5O11P2 in the cytosol. atp c+gmp c⇌adp c+gdp c (EC 2.7.4.8), encoded by WP_014608537.
- pi c Phosphate + xtsn c Xanthosine <-> r1p c Alpha-D-Ribose 1-phosphate + xan c Xanthine in the cytosol. pi c+xtsn c⇌r1p c+xan c (EC 2.4.2.1), encoded by WP_011681179.
- pi c Phosphate + rnam c N Ribosylnicotinamide C11H15N2O5 <-> ncam c Nicotinamide + h c H+ + r1p c Alpha-D-Ribose 1-phosphate in the cytosol. pi c+rnam c⇌h c+ncam c+r1p c (EC 2.4.2.1), encoded by WP_011681179.
- mthgxl c Methylglyoxal + h c H+ + nadph c Nicotinamide adenine dinucleotide phosphate - reduced -> nadp c Nicotinamide adenine dinucleotide phosphate + acetol c Acetol cytosol in the cytosol. h c+mthgxl c+nadph c→acetol c+nadp c, encoded by WP_011681258 or WP_014621399 or WP_002949780.
- nad c Nicotinamide adenine dinucleotide + tartr L c L-tartrate <-> h c H+ + nadh c Nicotinamide adenine dinucleotide - reduced + oxglyc_c_Oxaloglycolate C4H2O6 in the cytosol. nad c+tartr L c⇌h c+nadh c+oxglyc c (EC 1.1.1.93), encoded by WP_014621727 or WP_011681247.
- adp c ADP C10H12N5O10P2 + h c H+ + pep c Phosphoenolpyruvate -> pyr c Pyruvate + atp c ATP C10H12N5O13P3 in the cytosol. adp c+h c+pep c→atp c+pyr c (EC 2.7.1.40), encoded by WP_014621699.
- pyr c Pyruvate + 2ahethmpp_c_2-(alpha-Hydroxyethyl)thiamine diphosphate -> thmpp c Thiamine diphosphate + alac S c (S)-2-Acetolactate in the cytosol. pyr c+2ahethmpp c→alac S c+thmpp c, encoded by (WP_002948709 and WP_002950819) or WP_014622011 or WP_002950643 or WP_011226635.
- hethmpp_c_Hydroxy ethyl Thiamin diphosphate + lpam_c_Lipoamide C8H15NOS2 <-> adhlam c S-Acetyldihydrolipoamide + thmpp c Thiamine diphosphate in the cytosol. lpam c+hethmpp c⇌thmpp c+adhlam c, encoded by WP_002948709 or WP_002950819.
- aspsa c L-Aspartate 4-semialdehyde + pyr c Pyruvate -> 23dhdp c 2,3-Dihydrodipicolinate + h c H+ + 2 h2o c H2O H2O in the cytosol. aspsa c+pyr c→23dhdp c+h c+2.0h2o c, encoded by WP_014608458.
- 23dhdp c 2,3-Dihydrodipicolinate + h c H+ + nadph c Nicotinamide adenine dinucleotide phosphate - reduced -> thdp c 2,3,4,5-Tetrahydrodipicolinate + nadp c Nicotinamide adenine dinucleotide phosphate in the cytosol. 23dhdp c+h c+nadph c→nadp c+thdp c (EC 1.3.1.26), encoded by WP_004197279.
- thdp c 2,3,4,5-Tetrahydrodipicolinate + succoa c Succinyl-CoA + h2o c H2O H2O -> sl2a6o c N-Succinyl-2-L-amino-6-oxoheptanedioate + coa c Coenzyme A in the cytosol. h2o c+succoa c+thdp c→coa c+sl2a6o c (EC 2.3.1.117), encoded by WP_002951996.
- coa c Coenzyme A + sdhlam_c_S Succinyldihydrolipoamide C12H20NO4S2 -> dhlam_c_Dihydrolipoamide C8H17NOS2 + succoa c Succinyl-CoA in the cytosol. coa c+sdhlam c→succoa c+dhlam c (EC 2.3.1.61), encoded by WP_014621593.
- hom L c L-Homoserine + succoa c Succinyl-CoA -> suchms c O-Succinyl-L-homoserine + coa c Coenzyme A in the cytosol. hom L c+succoa c→coa c+suchms c (EC 2.3.1.46), encoded by WP_011681256.
- 5 fad c Flavin adenine dinucleotide oxidized + 5 nad c Nicotinamide adenine dinucleotide + atp c ATP C10H12N5O13P3 + dodecacid c Dodecanoic acid + 6 coa c Coenzyme A -> amp c AMP C10H12N5O7P + 6 accoa c Acetyl-CoA + 5 nadh c Nicotinamide adenine dinucleotide - reduced + ppi c Diphosphate + 5 fadh2 c Flavin adenine dinucleotide reduced in the cytosol. atp c+6.0coa c+5.0fad c+5.0nad c+dodecacid c→6.0accoa c+amp c+5.0fadh2 c+5.0nadh c+ppi c, encoded by WP_002949770.
- nadh c Nicotinamide adenine dinucleotide - reduced + 1p3h5c c L 1 Pyrroline 3 hydroxy 5 carboxylate C5H6NO3 -> 4hpro LT c Trans 4 Hydroxy L proline C5H9NO3 + nad c Nicotinamide adenine dinucleotide in the cytosol. nadh c+1p3h5c c→nad c+4hpro LT c, encoded by WP_011226616.
- histd c L-Histidinol + 2 nad c Nicotinamide adenine dinucleotide + h2o c H2O H2O -> 3 h c H+ + 2 nadh c Nicotinamide adenine dinucleotide - reduced + his L c L-Histidine in the cytosol. h2o c+histd c+2.0nad c→3.0h c+his L c+2.0nadh c (EC 1.1.1.23), encoded by WP_014621712.
- h c H+ + nadph c Nicotinamide adenine dinucleotide phosphate - reduced + ipdp c Isopentenyl diphosphate + f420 2 c Coenzyme ferredoxin 420-2 (oxidized) -> nadp c Nicotinamide adenine dinucleotide phosphate + dmpp c Dimethylallyl diphosphate + f420 2h2 c Coenzyme ferredoxin 420-2 (reduced) in the cytosol. h c+ipdp c+nadph c+f420 2 c→dmpp c+nadp c+f420 2h2 c, encoded by WP_011680889.
- dhor S c (S)-Dihydroorotate + f420 2 c Coenzyme ferredoxin 420-2 (oxidized) <-> orot c Orotate C5H3N2O4 + f420 2h2 c Coenzyme ferredoxin 420-2 (reduced) in the cytosol. dhor S c+f420 2 c⇌orot c+f420 2h2 c, encoded by WP_014608411 or WP_014621544.
- h c H+ + nadph c Nicotinamide adenine dinucleotide phosphate - reduced + 2dhp c 2-Dehydropantoate -> nadp c Nicotinamide adenine dinucleotide phosphate + pant R c (R)-Pantoate in the cytosol. 2dhp c+h c+nadph c→nadp c+pant R c (EC 1.1.1.169), encoded by WP_014621038.
- pmcoa c Pimeloyl-CoA + h c H+ + ala L c L-Alanine <-> 8aonn c 8-Amino-7-oxononanoate + co2 c CO2 CO2 + coa c Coenzyme A in the cytosol. ala L c+h c+pmcoa c⇌8aonn c+co2 c+coa c (EC 2.3.1.47), encoded by WP_152902827.
- 8 fad c Flavin adenine dinucleotide oxidized + 8 nad c Nicotinamide adenine dinucleotide + atp c ATP C10H12N5O13P3 + 9 coa c Coenzyme A + octadecacid c Octadecanoic acid -> amp c AMP C10H12N5O7P + 9 accoa c Acetyl-CoA + 8 nadh c Nicotinamide adenine dinucleotide - reduced + ppi c Diphosphate + 8 fadh2 c Flavin adenine dinucleotide reduced in the cytosol. atp c+9.0coa c+8.0fad c+8.0nad c+octadecacid c→9.0accoa c+amp c+8.0fadh2 c+8.0nadh c+ppi c, encoded by WP_002949770.
- nad c Nicotinamide adenine dinucleotide + h2o c H2O H2O + e4p c D-Erythrose 4-phosphate <-> 2 h c H+ + nadh c Nicotinamide adenine dinucleotide - reduced + 4per c 4-Phospho-D-erythronate in the cytosol. e4p c+h2o c+nad c⇌4per c+2.0h c+nadh c (EC 1.2.1.72), encoded by WP_014621967.
- orn c Ornithine + cbp c Carbamoyl phosphate <-> pi c Phosphate + h c H+ + citr L c L-Citrulline in the cytosol. cbp c+orn c⇌citr L c+h c+pi c (EC 2.1.3.3), encoded by WP_014621346.
- citr L c L-Citrulline + asp L c L-Aspartate + atp c ATP C10H12N5O13P3 -> amp c AMP C10H12N5O7P + argsuc c N(omega)-(L-Arginino)succinate + h c H+ + ppi c Diphosphate in the cytosol. asp L c+atp c+citr L c→amp c+argsuc c+h c+ppi c (EC 6.3.4.5), encoded by WP_002953531.
- argsuc c N(omega)-(L-Arginino)succinate <-> arg L c L-Arginine + fum c Fumarate in the cytosol. argsuc c⇌arg L c+fum c (EC 4.3.2.1), encoded by WP_002953530.
- trnaarg c TRNA(Arg) + arg L c L-Arginine + atp c ATP C10H12N5O13P3 -> amp c AMP C10H12N5O7P + argtrna c L-Arginyl-tRNA(Arg) + ppi c Diphosphate in the cytosol. arg L c+atp c+trnaarg c→amp c+argtrna c+ppi c (EC 6.1.1.19), encoded by WP_014621010.
- dcamp c N6-(1,2-Dicarboxyethyl)-AMP <-> amp c AMP C10H12N5O7P + fum c Fumarate in the cytosol. dcamp c⇌amp c+fum c (EC 4.3.2.2), encoded by WP_002948159.
- h c H+ + malACP c Malonyl-[acyl-carrier protein] + ddcaACP c Dodecanoyl-ACP (n-C12:0ACP) -> co2 c CO2 CO2 + ACP c Acyl carrier protein + 3omrsACP c 3-Oxotetradecanoyl-[acyl-carrier protein] in the cytosol. ddcaACP c+h c+malACP c→3omrsACP c+ACP c+co2 c (EC 2.3.1.86), encoded by WP_011680782.
- 2 h c H+ + 2 nadh c Nicotinamide adenine dinucleotide - reduced + fol c Folate -> 2 nad c Nicotinamide adenine dinucleotide + thf c 5,6,7,8-Tetrahydrofolate in the cytosol. 2.0h c+2.0nadh c+fol c→2.0nad c+thf c (EC 1.5.1.3), encoded by WP_014621336.
- tih3cit c (-)threo-iso(homo)3citrate + nad c Nicotinamide adenine dinucleotide -> nadh c Nicotinamide adenine dinucleotide - reduced + co2 c CO2 CO2 + 2ood c 2-oxooctanedioic acid in the cytosol. nad c+tih3cit c→co2 c+nadh c+2ood c, encoded by WP_014621727 or WP_011681247.
- h c H+ + nadh c Nicotinamide adenine dinucleotide - reduced + aacoa c Acetoacetyl-CoA <-> 3hbcoa c (S)-3-Hydroxybutanoyl-CoA + nad c Nicotinamide adenine dinucleotide in the cytosol. aacoa c+h c+nadh c⇌3hbcoa c+nad c (EC 1.1.1.35), encoded by WP_002949780.
- id3acald c Indole 3 acetaldehyde C10H9NO + nad c Nicotinamide adenine dinucleotide + h2o c H2O H2O -> 2 h c H+ + nadh c Nicotinamide adenine dinucleotide - reduced + ind3ac c Indole 3 acetate C10H8NO2 in the cytosol. h2o c+nad c+id3acald c→2.0h c+nadh c+ind3ac c (EC 1.2.1.3), encoded by WP_002951091.
- h c H+ + 26dap M c Meso-2,6-Diaminoheptanedioate -> co2 c CO2 CO2 + lys L c L-Lysine in the cytosol. 26dap M c+h c→co2 c+lys L c (EC 4.1.1.20), encoded by WP_014621132.
- trnalys c TRNA(Lys) + lys L c L-Lysine + atp c ATP C10H12N5O13P3 -> amp c AMP C10H12N5O7P + ppi c Diphosphate + lystrna c L-Lysine-tRNA (Lys) in the cytosol. atp c+lys L c+trnalys c→amp c+lystrna c+ppi c (EC 6.1.1.6), encoded by WP_011680974.
- h c H+ + ctp c CTP C9H12N3O14P3 + pa161 c 1,2-dihexadec-9-enoyl-sn-glycerol 3-phosphate -> cdpdhdec9eg c CDP-1,2-dihexadec-9-enoylglycerol + ppi c Diphosphate in the cytosol. ctp c+h c+pa161 c→cdpdhdec9eg c+ppi c (EC 2.7.7.41), encoded by WP_014608181.
- cdpdhdec9eg c CDP-1,2-dihexadec-9-enoylglycerol + glyc3p c Glycerol 3-phosphate -> h c H+ + cmp c CMP C9H12N3O8P + pgp161 c Phosphatidylglycerophosphate (dihexadec-9-enoyl, n-C16:1) in the cytosol. cdpdhdec9eg c+glyc3p c→cmp c+h c+pgp161 c (EC 2.7.8.5), encoded by WP_002947777.
- h c H+ + pphn c Prephenate -> phpyr c Phenylpyruvate + co2 c CO2 CO2 + h2o c H2O H2O in the cytosol. h c+pphn c→co2 c+h2o c+phpyr c (EC 4.2.1.91, 4.2.1.51), encoded by WP_014621372.
- akg c 2-Oxoglutarate + phe L c L-Phenylalanine <-> phpyr c Phenylpyruvate + glu L c L-Glutamate in the cytosol. akg c+phe L c⇌glu L c+phpyr c (EC 2.6.1.57, 2.6.1.5, 2.6.1.1, 2.6.1.9), encoded by WP_011681272 or WP_011680586 or WP_014621227 or WP_014621460 or WP_011226456 or WP_011680761 or WP_014621827.
- akg c 2-Oxoglutarate + ile L c L-Isoleucine <-> glu L c L-Glutamate + 3mop c (S)-3-Methyl-2-oxopentanoate in the cytosol. akg c+ile L c⇌3mop c+glu L c (EC 2.6.1.42), encoded by WP_014621339.
- glu L c L-Glutamate + ohpb c 2-Oxo-3-hydroxy-4-phosphobutanoate <-> akg c 2-Oxoglutarate + phthr c O-Phospho-4-hydroxy-L-threonine in the cytosol. glu L c+ohpb c⇌akg c+phthr c (EC 2.6.1.52), encoded by WP_011227455.
- akg c 2-Oxoglutarate + sucorn c N2-Succinyl-L-ornithine -> glu L c L-Glutamate + sucgsa c N2-Succinyl-L-glutamate 5-semialdehyde in the cytosol. akg c+sucorn c→glu L c+sucgsa c (EC 2.6.1.81), encoded by WP_011680827.
- glu L c L-Glutamate + acorn c N2-Acetyl-L-ornithine <-> acglu c N-Acetyl-L-glutamate + orn c Ornithine in the cytosol. acorn c+glu L c⇌acglu c+orn c (EC 2.3.1.35), encoded by WP_014621229.
- nad c Nicotinamide adenine dinucleotide + sucgsa c N2-Succinyl-L-glutamate 5-semialdehyde + h2o c H2O H2O -> 2 h c H+ + nadh c Nicotinamide adenine dinucleotide - reduced + sucglu c N2-Succinyl-L-glutamate in the cytosol. h2o c+nad c+sucgsa c→2.0h c+nadh c+sucglu c (EC 1.2.1.71), encoded by WP_002951091.
- 2 h c H+ + nadh c Nicotinamide adenine dinucleotide - reduced + 1pyr5c c 1-Pyrroline-5-carboxylate -> pro L c L-Proline + nad c Nicotinamide adenine dinucleotide in the cytosol. 1pyr5c c+2.0h c+nadh c→nad c+pro L c (EC 1.5.1.2, 1.5.99.8), encoded by WP_011226616.
- tih2cit c (-)threo-iso(homo)2citrate + nad c Nicotinamide adenine dinucleotide -> nadh c Nicotinamide adenine dinucleotide - reduced + co2 c CO2 CO2 + ohepa c 2-oxoheptanedioic acid in the cytosol. nad c+tih2cit c→co2 c+nadh c+ohepa c, encoded by WP_014621727 or WP_011681247.
- n4abutn c N4 Acetylaminobutanal C6H11NO2 + nad c Nicotinamide adenine dinucleotide + h2o c H2O H2O -> 2 h c H+ + nadh c Nicotinamide adenine dinucleotide - reduced + 4aabutn c 4 Acetamidobutanoate C6H10NO3 in the cytosol. h2o c+nad c+n4abutn c→2.0h c+nadh c+4aabutn c (EC 1.2.1.3), encoded by WP_002951091.
- dcmp c DCMP C9H12N3O7P + h c H+ + h2o c H2O H2O <-> dump c DUMP C9H11N2O8P + nh4 c Ammonium in the cytosol. dcmp c+h c+h2o c⇌dump c+nh4 c (EC 3.5.4.12), encoded by WP_002951893.
- mlthf c 5,10-Methylenetetrahydrofolate + dump c DUMP C9H11N2O8P -> dtmp c DTMP C10H13N2O8P + dhf c 7,8-Dihydrofolate in the cytosol. dump c+mlthf c→dhf c+dtmp c (EC 2.1.1.45), encoded by WP_014621335.
- dtmp c DTMP C10H13N2O8P + atp c ATP C10H12N5O13P3 <-> adp c ADP C10H12N5O10P2 + dtdp c DTDP C10H13N2O11P2 in the cytosol. atp c+dtmp c⇌adp c+dtdp c (EC 2.7.4.9, 2.7.4.12, 2.7.4.13), encoded by WP_002946312.
- dtdp c DTDP C10H13N2O11P2 + atp c ATP C10H12N5O13P3 <-> adp c ADP C10H12N5O10P2 + dttp c DTTP C10H13N2O14P3 in the cytosol. atp c+dtdp c⇌adp c+dttp c (EC 2.7.4.6), encoded by WP_002947909.
- dump c DUMP C9H11N2O8P + atp c ATP C10H12N5O13P3 <-> adp c ADP C10H12N5O10P2 + dudp c DUDP C9H11N2O11P2 in the cytosol. atp c+dump c⇌adp c+dudp c (EC 2.7.4.4, 2.7.4.9, 2.7.4.13), encoded by WP_002949867 or WP_002946312.
- utp c UTP C9H11N2O15P3 + atp c ATP C10H12N5O13P3 + nh4 c Ammonium -> pi c Phosphate + adp c ADP C10H12N5O10P2 + 2 h c H+ + ctp c CTP C9H12N3O14P3 in the cytosol. atp c+nh4 c+utp c→adp c+ctp c+2.0h c+pi c (EC 6.3.4.2), encoded by WP_002949230.
- ctp c CTP C9H12N3O14P3 + trdrd c Reduced thioredoxin -> dctp c DCTP C9H12N3O13P3 + trdox c Oxidized thioredoxin + h2o c H2O H2O in the cytosol. ctp c+trdrd c→dctp c+h2o c+trdox c (EC 1.17.4.2), encoded by WP_014622053.
- dcdp c DCDP C9H12N3O10P2 + atp c ATP C10H12N5O13P3 <-> adp c ADP C10H12N5O10P2 + dctp c DCTP C9H12N3O13P3 in the cytosol. atp c+dcdp c⇌adp c+dctp c (EC 2.7.4.6), encoded by WP_002947909.
- skm5p c Shikimate 5-phosphate + pep c Phosphoenolpyruvate <-> pi c Phosphate + 3psme c 5-O-(1-Carboxyvinyl)-3-phosphoshikimate in the cytosol. pep c+skm5p c⇌3psme c+pi c (EC 2.5.1.19), encoded by WP_014621370.
- 3psme c 5-O-(1-Carboxyvinyl)-3-phosphoshikimate -> pi c Phosphate + chor c Chorismate in the cytosol. 3psme c→chor c+pi c (EC 4.2.3.5), encoded by WP_011225712.
- chor c Chorismate -> pphn c Prephenate in the cytosol. chor c→pphn c (EC 5.4.99.5), encoded by WP_014621372.
- chor c Chorismate + gln L c L-Glutamine -> anth c Anthranilate + h c H+ + glu L c L-Glutamate + pyr c Pyruvate in the cytosol. chor c+gln L c→anth c+glu L c+h c+pyr c (EC 4.1.3.27), encoded by (WP_014621886 and WP_014621887) or WP_014621886 or WP_014621887.
- anth c Anthranilate + prpp c 5-Phospho-alpha-D-ribose 1-diphosphate -> pran c N-(5-Phospho-D-ribosyl)anthranilate + ppi c Diphosphate in the cytosol. anth c+prpp c→ppi c+pran c (EC 2.4.2.18), encoded by WP_014621885.
- pran c N-(5-Phospho-D-ribosyl)anthranilate -> 2cpr5p c 1-(2-Carboxyphenylamino)-1-deoxy-D-ribulose 5-phosphate in the cytosol. pran c→2cpr5p c (EC 5.3.1.24), encoded by WP_014608625.
- chor c Chorismate + gln L c L-Glutamine -> 4adcho c 4-amino-4-deoxychorismate + glu L c L-Glutamate in the cytosol. chor c+gln L c→4adcho c+glu L c (EC 2.6.1.85), encoded by WP_014621886 and WP_014621887.
- 4adcho c 4-amino-4-deoxychorismate -> h c H+ + 4abz c 4-Aminobenzoate + pyr c Pyruvate in the cytosol. 4adcho c→4abz c+h c+pyr c (EC 4.1.3.38), encoded by WP_014621887.
- 6hmhptpp c 6-hydroxymethyl-dihydropterin pyrophosphate + 4abz c 4-Aminobenzoate -> dhpt c Dihydropteroate + ppi c Diphosphate in the cytosol. 4abz c+6hmhptpp c→dhpt c+ppi c (EC 2.5.1.15), encoded by WP_002953386.
- 4abz c 4-Aminobenzoate + 2ahhmd c 2 Amino 4 hydroxy 6 hydroxymethyl 7 8 dihydropteridine diphosphate C7H8N5O8P2 -> dhpt c Dihydropteroate in the cytosol. 4abz c+2ahhmd c→dhpt c, encoded by WP_002953386.
- 2ahhmp c 2 Amino 4 hydroxy 6 hydroxymethyl 7 8 dihydropteridine C7H9N5O2 + 4abz c 4-Aminobenzoate -> dhpt c Dihydropteroate + h2o c H2O H2O in the cytosol. 4abz c+2ahhmp c→dhpt c+h2o c, encoded by WP_002953386.
- chor c Chorismate + nh4 c Ammonium -> anth c Anthranilate + h c H+ + pyr c Pyruvate + h2o c H2O H2O in the cytosol. chor c+nh4 c→anth c+h c+h2o c+pyr c (EC 4.1.3.27), encoded by (WP_014621886 and WP_014621887) or WP_014621886 or WP_014621887.
- pi c Phosphate + ppcoa c Propanoyl-CoA -> ppap c Propanoyl phosphate + coa c Coenzyme A in the cytosol. pi c+ppcoa c→coa c+ppap c (EC 2.3.1.8, 2.3.1.222), encoded by WP_024703942.
- 7 fad c Flavin adenine dinucleotide oxidized + 7 nad c Nicotinamide adenine dinucleotide + atp c ATP C10H12N5O13P3 + 8 coa c Coenzyme A + hepadecacid c Heptadecanoic acid -> amp c AMP C10H12N5O7P + 7 accoa c Acetyl-CoA + 7 nadh c Nicotinamide adenine dinucleotide - reduced + ppi c Diphosphate + 7 fadh2 c Flavin adenine dinucleotide reduced + ppcoa c Propanoyl-CoA in the cytosol. atp c+8.0coa c+7.0fad c+7.0nad c+hepadecacid c→7.0accoa c+amp c+7.0fadh2 c+7.0nadh c+ppcoa c+ppi c, encoded by WP_002949770.
- oaa c Oxaloacetate + ppcoa c Propanoyl-CoA + h2o c H2O H2O -> h c H+ + 2mcit c 2-Methylcitrate + coa c Coenzyme A in the cytosol. h2o c+oaa c+ppcoa c→2mcit c+coa c+h c (EC 2.3.3.5), encoded by WP_014621728.
- 8 fad c Flavin adenine dinucleotide oxidized + 8 nad c Nicotinamide adenine dinucleotide + atp c ATP C10H12N5O13P3 + 9 coa c Coenzyme A + octedecacid c Octadecenoic acid -> amp c AMP C10H12N5O7P + 9 accoa c Acetyl-CoA + 8 nadh c Nicotinamide adenine dinucleotide - reduced + ppi c Diphosphate + 8 fadh2 c Flavin adenine dinucleotide reduced in the cytosol. atp c+9.0coa c+8.0fad c+8.0nad c+octedecacid c→9.0accoa c+amp c+8.0fadh2 c+8.0nadh c+ppi c, encoded by WP_002949770.
- hphaccoa c 4 Hydroxyphenylacetyl CoA C29H42N7O18P3S + gly c Glycine <-> hpa4gly c 4-Hydroxyphenylacetylglycine + coa c Coenzyme A in the cytosol. gly c+hphaccoa c⇌coa c+hpa4gly c, encoded by WP_014608655.
- 7 fad c Flavin adenine dinucleotide oxidized + 7 nad c Nicotinamide adenine dinucleotide + atp c ATP C10H12N5O13P3 + 8 coa c Coenzyme A + hepedecacid c Heptadecenoic acid -> amp c AMP C10H12N5O7P + 7 accoa c Acetyl-CoA + 7 nadh c Nicotinamide adenine dinucleotide - reduced + ppi c Diphosphate + 7 fadh2 c Flavin adenine dinucleotide reduced + ppcoa c Propanoyl-CoA in the cytosol. atp c+8.0coa c+7.0fad c+7.0nad c+hepedecacid c→7.0accoa c+amp c+7.0fadh2 c+7.0nadh c+ppcoa c+ppi c, encoded by WP_002949770.
- adp c ADP C10H12N5O10P2 + ppap c Propanoyl phosphate <-> ppa c Propionate (n-C3:0) + atp c ATP C10H12N5O13P3 in the cytosol. adp c+ppap c⇌atp c+ppa c (EC 2.7.2.15), encoded by WP_014622001.
- nad c Nicotinamide adenine dinucleotide + betald c Betaine aldehyde + h2o c H2O H2O -> 2 h c H+ + nadh c Nicotinamide adenine dinucleotide - reduced + glyb c Glycine betaine in the cytosol. betald c+h2o c+nad c→glyb c+2.0h c+nadh c (EC 1.2.1.8), encoded by WP_002951091.
- nad c Nicotinamide adenine dinucleotide + dhlplarg c Dihydrolipoyl carrier protein LarG -> h c H+ + nadh c Nicotinamide adenine dinucleotide - reduced + lplarg c Lipoyl carrier protein LarG in the cytosol. nad c+dhlplarg c→h c+nadh c+lplarg c, encoded by WP_011227227 or WP_014621191 or WP_014608095.
- nad c Nicotinamide adenine dinucleotide + 4abutn c 4-Aminobutanal + h2o c H2O H2O -> 4abut c 4-Aminobutanoate + 2 h c H+ + nadh c Nicotinamide adenine dinucleotide - reduced in the cytosol. 4abutn c+h2o c+nad c→4abut c+2.0h c+nadh c (EC 1.2.1.3, 1.2.1.19), encoded by WP_002951091.
- mmtsa c (S)-Methylmalonate semialdehyde + nad c Nicotinamide adenine dinucleotide -> nadh c Nicotinamide adenine dinucleotide - reduced + co2 c CO2 CO2 + mmal c Methylmalonate C4H4O4 in the cytosol. nad c+mmtsa c→co2 c+nadh c+mmal c, encoded by WP_002951091.
- nad c Nicotinamide adenine dinucleotide + mal D c D-Malate -> nadh c Nicotinamide adenine dinucleotide - reduced + co2 c CO2 CO2 + pyr c Pyruvate in the cytosol. mal D c+nad c→co2 c+nadh c+pyr c (EC 1.1.1.83), encoded by WP_014621727 or WP_011681247.
- ihcit T c Threo-isohomocitrate + nad c Nicotinamide adenine dinucleotide -> nadh c Nicotinamide adenine dinucleotide - reduced + co2 c CO2 CO2 + ohexa c 2-oxohexanedioic acid in the cytosol. nad c+ihcit T c→co2 c+nadh c+ohexa c, encoded by WP_014621727 or WP_011681247.
- trnapro c TRNA(Pro) + pro L c L-Proline + atp c ATP C10H12N5O13P3 -> amp c AMP C10H12N5O7P + protrna c L-Prolyl-tRNA(Pro) + ppi c Diphosphate in the cytosol. atp c+pro L c+trnapro c→amp c+ppi c+protrna c (EC 6.1.1.15), encoded by WP_023909361.
- phthr c O-Phospho-4-hydroxy-L-threonine + h2o c H2O H2O -> 4hthr c 4-Hydroxy-L-threonine + pi c Phosphate in the cytosol. h2o c+phthr c→4hthr c+pi c (EC 4.2.3.1), encoded by WP_014622015.
- thf c 5,6,7,8-Tetrahydrofolate + ser L c L-Serine <-> gly c Glycine + mlthf c 5,10-Methylenetetrahydrofolate + h2o c H2O H2O in the cytosol. ser L c+thf c⇌gly c+h2o c+mlthf c (EC 2.1.2.1), encoded by WP_014621598 or WP_014621428 or WP_014621426.
- gly c Glycine + trnagly c TRNA(Gly) + atp c ATP C10H12N5O13P3 -> amp c AMP C10H12N5O7P + ppi c Diphosphate + glytrna c Glycyl-tRNA(Gly) in the cytosol. atp c+gly c+trnagly c→amp c+glytrna c+ppi c (EC 6.1.1.14), encoded by WP_011680845 and WP_002949990.
- for c Formate + thf c 5,6,7,8-Tetrahydrofolate + atp c ATP C10H12N5O13P3 -> pi c Phosphate + adp c ADP C10H12N5O10P2 + 10fthf c 10-Formyltetrahydrofolate in the cytosol. atp c+for c+thf c→10fthf c+adp c+pi c (EC 6.3.4.3), encoded by WP_014621438.
- his L c L-Histidine + trnahis c TRNA(His) + atp c ATP C10H12N5O13P3 -> amp c AMP C10H12N5O7P + ppi c Diphosphate + histrna c L-Histidyl-tRNA(His) in the cytosol. atp c+his L c+trnahis c→amp c+histrna c+ppi c (EC 6.1.1.21), encoded by WP_011681741.
- suchms c O-Succinyl-L-homoserine + h2s c Hydrogen sulfide -> h c H+ + hcys L c L-Homocysteine + succ c Succinate in the cytosol. h2s c+suchms c→h c+hcys L c+succ c (EC 2.5.1.48), encoded by WP_011681066 or WP_002946733 or WP_014621566.
- prpp c 5-Phospho-alpha-D-ribose 1-diphosphate + xan c Xanthine -> ppi c Diphosphate + xmp c Xanthosine 5'-phosphate in the cytosol. prpp c+xan c→ppi c+xmp c (EC 2.4.2.8, 2.4.2.22), encoded by WP_002948598.
- atp c ATP C10H12N5O13P3 + h2o c H2O H2O + xmp c Xanthosine 5'-phosphate + gln L c L-Glutamine -> amp c AMP C10H12N5O7P + 2 h c H+ + gmp c GMP C10H12N5O8P + glu L c L-Glutamate + ppi c Diphosphate in the cytosol. atp c+gln L c+h2o c+xmp c→amp c+glu L c+gmp c+2.0h c+ppi c (EC 6.3.5.2), encoded by WP_014621519.
- hisp c L-Histidinol phosphate + h2o c H2O H2O -> pi c Phosphate + histd c L-Histidinol in the cytosol. h2o c+hisp c→histd c+pi c (EC 3.1.3.15), encoded by WP_014608422.
- prpp c 5-Phospho-alpha-D-ribose 1-diphosphate + h2o c H2O H2O + gln L c L-Glutamine -> glu L c L-Glutamate + ppi c Diphosphate + pram c 5-Phospho-beta-D-ribosylamine in the cytosol. gln L c+h2o c+prpp c→glu L c+ppi c+pram c (EC 2.4.2.14), encoded by WP_011680591.
- dnad c Deamino-NAD+ + atp c ATP C10H12N5O13P3 + h2o c H2O H2O + gln L c L-Glutamine -> amp c AMP C10H12N5O7P + h c H+ + glu L c L-Glutamate + nad c Nicotinamide adenine dinucleotide + ppi c Diphosphate in the cytosol. atp c+dnad c+gln L c+h2o c→amp c+glu L c+h c+nad c+ppi c (EC 6.3.5.1), encoded by WP_002949400.
- prlp c 5-[(5-phospho-1-deoxyribulos-1-ylamino)methylideneamino]-1-(5-phosphoribosyl)imidazole-4-carboxamide + gln L c L-Glutamine -> aicar c 5-Amino-1-(5-Phospho-D-ribosyl)imidazole-4-carboxamide + h c H+ + glu L c L-Glutamate + eig3p c D-erythro-1-(Imidazol-4-yl)glycerol 3-phosphate in the cytosol. gln L c+prlp c→aicar c+eig3p c+glu L c+h c, encoded by WP_011681265 and WP_014621710.
- eig3p c D-erythro-1-(Imidazol-4-yl)glycerol 3-phosphate -> imacp c 3-(Imidazol-4-yl)-2-oxopropyl phosphate + h2o c H2O H2O in the cytosol. eig3p c→h2o c+imacp c (EC 4.2.1.19), encoded by WP_014608422.
- utp c UTP C9H11N2O15P3 + atp c ATP C10H12N5O13P3 + h2o c H2O H2O + gln L c L-Glutamine -> pi c Phosphate + adp c ADP C10H12N5O10P2 + 2 h c H+ + glu L c L-Glutamate + ctp c CTP C9H12N3O14P3 in the cytosol. atp c+gln L c+h2o c+utp c→adp c+ctp c+glu L c+2.0h c+pi c (EC 6.3.4.2), encoded by WP_002949230.
- 2 atp c ATP C10H12N5O13P3 + h2o c H2O H2O + hco3 c Bicarbonate + gln L c L-Glutamine -> pi c Phosphate + 2 adp c ADP C10H12N5O10P2 + 2 h c H+ + glu L c L-Glutamate + cbp c Carbamoyl phosphate in the cytosol. 2.0atp c+gln L c+h2o c+hco3 c→2.0adp c+cbp c+glu L c+2.0h c+pi c (EC 6.3.5.5), encoded by WP_011680859 and WP_011225627.
- asp L c L-Aspartate + cbp c Carbamoyl phosphate -> pi c Phosphate + h c H+ + cbasp c N-Carbamoyl-L-aspartate in the cytosol. asp L c+cbp c→cbasp c+h c+pi c (EC 2.1.3.2), encoded by WP_014621346 or WP_002947266.
- udcpp c Undecaprenyl phosphate + ugmda c UDP-N-acetylmuramoyl-L-alanyl-D-glutamyl-meso-2,6-diaminopimeloyl-D-alanyl-D-alanine -> uagmda c Undecaprenyl-diphospho-N-acetylmuramoyl-L-alanyl-D-glutamyl-meso-2,6-diaminopimeloyl-D-alanyl-D-alanine + ump c UMP C9H11N2O9P in the cytosol. udcpp c+ugmda c→uagmda c+ump c (EC 2.7.8.13), encoded by WP_011227524.